# Metabolic pathways - Oceanobacillus sp. 143 (part 3 of 3)
KEGG pathway ocb01100
Organism: Oceanobacillus sp. 143 (Prokaryotes > Bacteria > Bacillati > Bacillota)
Projected from a reference pathway through KEGG orthologs, so not all of it need apply to this organism.

Further reactions:
- alpha-D-Ribose 1-methylphosphonate 5-phosphate <=> alpha-D-Ribose 1,2-cyclic phosphate 5-phosphate. alpha-D-Ribose 1-methylphosphonate 5-phosphate + S-Adenosyl-L-methionine + Reduced acceptor <=> alpha-D-Ribose 1,2-cyclic phosphate 5-phosphate + Methane + L-Methionine + 5'-Deoxyadenosine + Acceptor (R10204, EC 4.7.1.1). Catalysed by alpha-D-ribose 1-methylphosphonate 5-phosphate C-P lyase: CV093_20400.
- Pyruvate <=> Acetyl-CoA. Pyruvate + CoA + NAD+ <=> Acetyl-CoA + CO2 + NADH + H+ (R00209, EC 1.2.1.104). Catalysed by pyruvate dehydrogenase E1 component subunit beta: CV093_08925; dihydrolipoyl dehydrogenase: lpdA; pyruvate dehydrogenase E2 component (dihydrolipoyllysine-residue acetyltransferase): CV093_08930.
- Pyruvate <=> (S)-Lactate. (S)-Lactate + NAD+ <=> Pyruvate + NADH + H+ (R00703, EC 1.1.1.27). Catalysed by L-lactate dehydrogenase: CV093_19930.
- 2-Oxoglutarate <=> Succinyl-CoA. 2-Oxoglutarate + CoA + NAD+ <=> Succinyl-CoA + CO2 + NADH + H+ (R08549, EC 1.2.1.105). Catalysed by dihydrolipoyl dehydrogenase: lpdA.
- 2-Hydroxy-6-oxoocta-2,4,7-trienoate <=> 3-Vinylcatechol. 3-Vinylcatechol + Oxygen <=> 2-Hydroxy-6-oxoocta-2,4,7-trienoate (R05404, EC 1.13.11.2). Catalysed by catechol 2,3-dioxygenase: CV093_03825.
- 2-Methylpropanoyl-CoA <=> 2-Methylprop-2-enoyl-CoA. 2-Methylpropanoyl-CoA + Acceptor <=> 2-Methylprop-2-enoyl-CoA + Reduced acceptor (R02661, EC 1.3.8.7). Catalysed by acyl-CoA dehydrogenase: CV093_16365.
- (S)-Methylmalonate semialdehyde <=> Methylmalonate. (S)-Methylmalonate semialdehyde + NAD+ + H2O <=> Methylmalonate + NADH + H+ (R03869, EC 1.2.1.3). Catalysed by aldehyde dehydrogenase (NAD+): CV093_06505.
- (S)-Methylmalonate semialdehyde <=> L-3-Aminoisobutanoate. L-3-Aminoisobutanoate + 2-Oxoglutarate <=> (S)-Methylmalonate semialdehyde + L-Glutamate (R04188, EC 2.6.1.22). Catalysed by 4-aminobutyrate aminotransferase / (S)-3-amino-2-methylpropionate transaminase / 5-aminovalerate transaminase: gabT.
- 2-Phenylacetamide <=> Phenylacetic acid. 2-Phenylacetamide + H2O <=> Phenylacetic acid + Ammonia (R02540, EC 3.5.1.4). Catalysed by amidase: CV093_03915.
- Mandelonitrile <=> Prunasin. Prunasin + H2O <=> Mandelonitrile + D-Glucose (R02558, EC 3.2.1.21). Catalysed by beta-glucosidase: CV093_08590, CV093_08595, CV093_21095.
- Prunasin <=> Amygdalin. Prunasin + D-Glucose <=> Amygdalin + H2O (R02985, EC 3.2.1.21). Catalysed by beta-glucosidase: CV093_08590, CV093_08595, CV093_21095.
- Quercetin <=> Isoquercitrin. Isoquercitrin + H2O <=> Quercetin + beta-D-Glucose (R13065, EC 3.2.1.21). Catalysed by beta-glucosidase: CV093_08590, CV093_08595, CV093_21095.
- Glycerone phosphate <=> Methylglyoxal. Glycerone phosphate <=> Methylglyoxal + Orthophosphate (R01016, EC 4.2.3.3). Catalysed by methylglyoxal synthase: mgsA (CV093_00890).
- Glycerone phosphate <=> 2-Deoxy-5-keto-D-gluconic acid 6-phosphate. 2-Deoxy-5-keto-D-gluconic acid 6-phosphate <=> 3-Oxopropanoate + Glycerone phosphate (R05378, EC 4.1.2.29). Catalysed by 6-phospho-5-dehydro-2-deoxy-D-gluconate aldolase: fba (CV093_18050).
- 2-Deoxy-5-keto-D-gluconic acid 6-phosphate <=> 2-Deoxy-5-keto-D-gluconic acid. 2-Deoxy-5-keto-D-gluconic acid + ATP <=> 2-Deoxy-5-keto-D-gluconic acid 6-phosphate + ADP (R05661, EC 2.7.1.92). Catalysed by 5-dehydro-2-deoxygluconokinase: iolC (CV093_18080).
- GTP <=> Guanosine 3'-diphosphate 5'-triphosphate. ATP + GTP <=> AMP + Guanosine 3'-diphosphate 5'-triphosphate (R00429, EC 2.7.6.5). Catalysed by GTP pyrophosphokinase: CV093_08035.
- Guanine <=> GMP. GMP + Diphosphate <=> Guanine + 5-Phospho-alpha-D-ribose 1-diphosphate (R01229, EC 2.4.2.8). Catalysed by hypoxanthine phosphoribosyltransferase: hpt (CV093_00385).
- Xanthine <=> Xanthosine 5'-phosphate. Xanthosine 5'-phosphate + Diphosphate <=> Xanthine + 5-Phospho-alpha-D-ribose 1-diphosphate (R02142, EC 2.4.2.8). Catalysed by hypoxanthine phosphoribosyltransferase: hpt.
- Xanthosine 5'-phosphate <=> Xanthosine. Xanthosine 5'-phosphate + H2O <=> Xanthosine + Orthophosphate (R02719, EC 3.1.3.5). Catalysed by 5'-nucleotidase: CV093_14270, CV093_21025.
- Xanthosine <=> Xanthine. Xanthosine + Orthophosphate <=> Xanthine + alpha-D-Ribose 1-phosphate (R02297, EC 2.4.2.1). Catalysed by purine-nucleoside phosphorylase: CV093_11460.
- dGTP <=> dGMP. dGTP + H2O <=> dGMP + Diphosphate (R01855, EC 3.6.1.-). Catalysed by XTP/dITP diphosphohydrolase: CV093_12820.
- Deoxyguanosine <=> dGMP. ATP + Deoxyguanosine <=> ADP + dGMP (R01967, EC 2.7.1.113). Catalysed by deoxyguanosine kinase: CV093_00085.
- Deoxyguanosine <=> dGMP. dGMP + H2O <=> Deoxyguanosine + Orthophosphate (R01968, EC 3.1.3.5). Catalysed by 5'-nucleotidase: CV093_14270, CV093_21025.
- Deoxyguanosine <=> Guanine. Deoxyguanosine + Orthophosphate <=> Guanine + 2-Deoxy-D-ribose 1-phosphate (R01969, EC 2.4.2.1). Catalysed by purine-nucleoside phosphorylase: CV093_11460.
- Dihydrofolate <=> Folate. Dihydrofolate + NAD+ <=> Folate + NADH + H+ (R02235, EC 1.5.1.3). Catalysed by dihydrofolate reductase: CV093_10980.
- Folate <=> Tetrahydrofolate. Tetrahydrofolate + 2 NAD+ <=> Folate + 2 NADH + 2 H+ (R00937, EC 1.5.1.3). Catalysed by dihydrofolate reductase: CV093_10980.
- Folinic acid <=> 5,10-Methenyltetrahydrofolate. ATP + Folinic acid + H+ <=> ADP + Orthophosphate + 5,10-Methenyltetrahydrofolate (R02301, EC 6.3.3.2). Catalysed by 5-formyltetrahydrofolate cyclo-ligase: CV093_06700.
- Tetrahydrofolate <=> 5,10-Methenyltetrahydrofolate. 5'-Phosphoribosylglycinamide + 5,10-Methenyltetrahydrofolate + H2O <=> 5'-Phosphoribosyl-N-formylglycinamide + Tetrahydrofolate (R04326, EC 2.1.2.2). Catalysed by phosphoribosylglycinamide formyltransferase 1: purN.
- Folate <=> Tetrahydrofolate. Tetrahydrofolate + 2 NADP+ <=> Folate + 2 NADPH + 2 H+ (R00940, EC 1.5.1.3). Catalysed by dihydrofolate reductase: CV093_10980.
- Dihydrofolate <=> Folate. Dihydrofolate + NADP+ <=> Folate + NADPH + H+ (R02236, EC 1.5.1.3). Catalysed by dihydrofolate reductase: CV093_10980.
- L-Methionine <=> Methanethiol. O-Acetyl-L-homoserine + Methanethiol <=> L-Methionine + Acetate (R00651, EC 2.5.1.49). Catalysed by O-acetylhomoserine (thiol)-lyase: CV093_15900, CV093_19365.
- Adenylyl sulfate <=> P1,P4-Bis(5'-adenosyl)tetraphosphate. Adenylyl sulfate + ATP <=> Sulfate + P1,P4-Bis(5'-adenosyl)tetraphosphate (R01618, EC 2.7.7.53). Catalysed by ATP adenylyltransferase: CV093_20590.
- Adenosine <=> Adenine. Adenosine + Orthophosphate <=> Adenine + alpha-D-Ribose 1-phosphate (R01561, EC 2.4.2.1). Catalysed by purine-nucleoside phosphorylase: CV093_11460.
- AMP <=> Adenine. AMP + Diphosphate <=> Adenine + 5-Phospho-alpha-D-ribose 1-diphosphate (R00190, EC 2.4.2.7). Catalysed by adenine phosphoribosyltransferase: CV093_12540.
- P1,P4-Bis(5'-adenosyl)tetraphosphate <=> ADP. ADP + ATP <=> Orthophosphate + P1,P4-Bis(5'-adenosyl)tetraphosphate (R00126, EC 2.7.7.53). Catalysed by ATP adenylyltransferase: CV093_20590.
- 3',5'-Cyclic AMP <=> AMP. 3',5'-Cyclic AMP + H2O <=> AMP (R00191, EC 3.1.4.53). Catalysed by 3',5'-cyclic-AMP phosphodiesterase: CV093_16035.
- dADP <=> dAMP. ATP + dAMP <=> ADP + dADP (R01547, EC 2.7.4.3). Catalysed by adenylate kinase: CV093_00765.
- dAMP <=> Deoxyadenosine. dAMP + H2O <=> Deoxyadenosine + Orthophosphate (R02088, EC 3.1.3.5). Catalysed by 5'-nucleotidase: CV093_14270, CV093_21025.
- Deoxyadenosine <=> Adenine. Deoxyadenosine + Orthophosphate <=> Adenine + 2-Deoxy-D-ribose 1-phosphate (R02557, EC 2.4.2.1). Catalysed by purine-nucleoside phosphorylase: CV093_11460.
- dAMP <=> Deoxyadenosine. ATP + Deoxyadenosine <=> ADP + dAMP (R02089, EC 2.7.1.76). Catalysed by deoxyadenosine/deoxycytidine kinase: CV093_00080.
- Dimethyl sulfone <=> Methanesulfonic acid. Dimethyl sulfone + 2 Reduced FMN + 2 Oxygen <=> Methanesulfonic acid + Formaldehyde + 2 FMN + 2 H2O (R10203, EC 1.14.14.35). Catalysed by dimethylsulfone monooxygenase: CV093_15910.
- Methanesulfonic acid <=> Sulfite. Methanesulfonic acid + Reduced FMN + Oxygen <=> FMN + Sulfite + H2O + Formaldehyde (R10206, EC 1.14.14.34, 1.14.14.5). Catalysed by FMN reductase: CV093_10560.
- 1-(5'-Phosphoribosyl)-5-amino-4-imidazolecarboxamide <=> 5-Amino-4-imidazolecarboxyamide. 1-(5'-Phosphoribosyl)-5-amino-4-imidazolecarboxamide + Diphosphate <=> 5-Amino-4-imidazolecarboxyamide + 5-Phospho-alpha-D-ribose 1-diphosphate (R04378, EC 2.4.2.7). Catalysed by adenine phosphoribosyltransferase: CV093_12540.
- Hypoxanthine <=> Adenine. Adenine + H2O <=> Hypoxanthine + Ammonia (R01244, EC 3.5.4.2). Catalysed by adenine deaminase: CV093_04280.
- Hypoxanthine <=> Deoxyinosine. Deoxyinosine + Orthophosphate <=> Hypoxanthine + 2-Deoxy-D-ribose 1-phosphate (R02748, EC 2.4.2.1). Catalysed by purine-nucleoside phosphorylase: CV093_11460.
- IMP <=> Hypoxanthine. IMP + Diphosphate <=> Hypoxanthine + 5-Phospho-alpha-D-ribose 1-diphosphate (R01132, EC 2.4.2.8). Catalysed by hypoxanthine phosphoribosyltransferase: hpt.
- D-Fructose <=> D-Fructose 6-phosphate. ATP + D-Fructose <=> ADP + D-Fructose 6-phosphate (R00760, EC 2.7.1.4). Catalysed by fructokinase: CV093_02260, CV093_18120.
- D-Fructose 1-phosphate <=> Glycerone phosphate. D-Fructose 1-phosphate <=> Glycerone phosphate + D-Glyceraldehyde (R02568, EC 4.1.2.13). Catalysed by fructose-bisphosphate aldolase, class II: fba.
- D-Fructose <=> D-Fructose 1-phosphate. Protein N(pi)-phospho-L-histidine + D-Fructose <=> Protein histidine + D-Fructose 1-phosphate (R03232, EC 2.7.1.202). Catalysed by fructose PTS system EIIBC or EIIC component: CV093_04345.
- alpha-D-Glucose <=> beta-D-Glucose (R01602, EC 5.1.3.3). Catalysed by aldose 1-epimerase: CV093_18210.
- beta-D-Glucose <=> beta-D-Glucose 6-phosphate. ATP + beta-D-Glucose <=> ADP + beta-D-Glucose 6-phosphate (R01600, EC 2.7.1.2). Catalysed by glucokinase: CV093_17820.
- alpha-D-Glucose 6-phosphate <=> alpha-D-Glucose. Protein N(pi)-phospho-L-histidine + D-Glucose <=> Protein histidine + alpha-D-Glucose 6-phosphate (R02738, EC 2.7.1.199). Catalysed by sugar PTS system EIIA component: CV093_06755.
- CMP <=> Cytidine. CMP + H2O <=> Cytidine + Orthophosphate (R00511, EC 3.1.3.5). Catalysed by 5'-nucleotidase: CV093_14270, CV093_21025.
- CDP <=> CMP. ATP + CMP <=> ADP + CDP (R00512, EC 2.7.4.25). Catalysed by CMP/dCMP kinase: CV093_11245.
- dUMP <=> dCMP. dCMP + H2O <=> dUMP + Ammonia (R01663, EC 3.5.4.12). Catalysed by dCMP deaminase: CV093_12185.
- L-Serine <=> Dehydroalanine. L-Serine <=> Dehydroalanine + H2O (R00590, EC 4.3.1.17). Catalysed by L-serine dehydratase: sdaAB, sdaAA.
- Chitobiose <=> N-Acetyl-D-glucosamine. Chitobiose + H2O <=> 2 N-Acetyl-D-glucosamine (R00022, EC 3.2.1.52). Catalysed by beta-N-acetylhexosaminidase: nagZ (CV093_02585), CV093_15335.
- Uroporphyrinogen I <=> Coproporphyrinogen I. Uroporphyrinogen I <=> Coproporphyrinogen I + 4 CO2 (R04972, EC 4.1.1.37). Catalysed by uroporphyrinogen decarboxylase: hemE.
- Heme <=> Heme O. Heme + H2O + trans,trans-Farnesyl diphosphate <=> Heme O + Diphosphate (R07411, EC 2.5.1.141). Catalysed by heme o synthase: CV093_03875.
- Hydroxyproline <=> L-1-Pyrroline-3-hydroxy-5-carboxylate. Hydroxyproline + NAD+ <=> L-1-Pyrroline-3-hydroxy-5-carboxylate + NADH + H+ (R03291, EC 1.5.1.2). Catalysed by pyrroline-5-carboxylate reductase: proC.
- Hydroxyproline <=> L-1-Pyrroline-3-hydroxy-5-carboxylate. Hydroxyproline + NADP+ <=> L-1-Pyrroline-3-hydroxy-5-carboxylate + NADPH + H+ (R03293, EC 1.5.1.2). Catalysed by pyrroline-5-carboxylate reductase: proC.
- alpha-D-Ribose 1-phosphate <=> D-Ribose 5-phosphate (R01057, EC 5.4.2.7). Catalysed by phosphopentomutase: deoB (CV093_11465).
- UMP <=> Uridine. UMP + H2O <=> Uridine + Orthophosphate (R00963, EC 3.1.3.5). Catalysed by 5'-nucleotidase: CV093_14270, CV093_21025.
- UMP <=> Uracil. UMP + Diphosphate <=> Uracil + 5-Phospho-alpha-D-ribose 1-diphosphate (R00966, EC 2.4.2.9). Catalysed by pyrimidine operon attenuation protein / uracil phosphoribosyltransferase: pyrR (CV093_09255).
- Thiamin diphosphate <=> Thiamin monophosphate. Thiamin diphosphate + H2O <=> Thiamin monophosphate + Orthophosphate (R00615, EC 3.6.1.-). Catalysed by ribosome biogenesis GTPase / thiamine phosphate phosphatase: rsgA.
- Thiamin diphosphate <=> Thiamin triphosphate. Thiamin diphosphate + ADP <=> Thiamin triphosphate + AMP (R11319, EC 2.7.4.3). Catalysed by adenylate kinase: CV093_00765.
- Inositol 1-phosphate <=> myo-Inositol. Inositol 1-phosphate + H2O <=> myo-Inositol + Orthophosphate (R01185, EC 3.1.3.25). Catalysed by myo-inositol-1(or 4)-monophosphatase: CV093_21305.
- 2,4,6/3,5-Pentahydroxycyclohexanone <=> 3D-3,5/4-Trihydroxycyclohexane-1,2-dione. 2,4,6/3,5-Pentahydroxycyclohexanone <=> 3D-3,5/4-Trihydroxycyclohexane-1,2-dione + H2O (R02782, EC 4.2.1.44). Catalysed by inosose dehydratase: iolE (CV093_18065).
- 5-Deoxy-D-glucuronate <=> 2-Deoxy-5-keto-D-gluconic acid (R08503, EC 5.3.1.30). Catalysed by 5-deoxy-glucuronate isomerase: iolB (CV093_18085).
- Links Menaquinol and Menaquinone. 2 Menaquinol + Oxygen + n H+ <=> 2 Menaquinone + 2 H2O + n H+ (R09492, EC 7.1.1.5). Catalysed by cytochrome aa3-600 menaquinol oxidase subunit I: qoxB (CV093_08315); cytochrome aa3-600 menaquinol oxidase subunit IV: qoxD (CV093_08305).
- 2-Polyprenyl-6-methoxy-1,4-benzoquinone <=> 2-Polyprenyl-3-methyl-6-methoxy-1,4-benzoquinone. 2-Polyprenyl-6-methoxy-1,4-benzoquinone + S-Adenosyl-L-methionine <=> 2-Polyprenyl-3-methyl-6-methoxy-1,4-benzoquinone + S-Adenosyl-L-homocysteine (R08774). Catalysed by demethylmenaquinone methyltransferase / 2-methoxy-6-polyprenyl-1,4-benzoquinol methylase: menG.
- meso-2,6-Diaminoheptanedioate <=> UDP-N-acetylmuramoyl-L-alanyl-gamma-D-glutamyl-meso-2,6-diaminopimelate. ATP + UDP-N-acetylmuramoyl-L-alanyl-D-glutamate + meso-2,6-Diaminoheptanedioate <=> ADP + Orthophosphate + UDP-N-acetylmuramoyl-L-alanyl-gamma-D-glutamyl-meso-2,6-diaminopimelate (R02788, EC 6.3.2.13). Catalysed by UDP-N-acetylmuramoyl-L-alanyl-D-glutamate--2,6-diaminopimelate ligase: CV093_13445.
- Cellobiose <=> D-Glucose. Cellobiose + H2O <=> 2 D-Glucose (R00306, EC 3.2.1.21). Catalysed by beta-glucosidase: CV093_08590, CV093_08595, CV093_21095.
- Cellodextrin <=> Cellobiose. Cellodextrin + (n-2) H2O <=> (n-2) D-Glucose + Cellobiose (R02887, EC 3.2.1.21). Catalysed by beta-glucosidase: CV093_08590, CV093_08595, CV093_21095.
- beta-D-Glucoside <=> D-Glucose. beta-D-Glucoside + H2O <=> D-Glucose + ROH (R03527, EC 3.2.1.21). Catalysed by beta-glucosidase: CV093_08590, CV093_08595, CV093_21095.
- D-Glucuronolactone <=> D-Glucarate. D-Glucuronolactone + NAD+ + 2 H2O <=> D-Glucarate + NADH + H+ (R02957, EC 1.2.1.3). Catalysed by aldehyde dehydrogenase (NAD+): CV093_06505.
- L-Arabinose <=> L-Ribulose (R01761, EC 5.3.1.4). Catalysed by L-arabinose isomerase: araA (CV093_17635).
- Indole-3-acetaldehyde <=> Indole-3-acetate. Indole-3-acetaldehyde + NAD+ + H2O <=> Indole-3-acetate + NADH + H+ (R02678, EC 1.2.1.3). Catalysed by aldehyde dehydrogenase (NAD+): CV093_06505.
- (Indol-3-yl)acetamide <=> Indole-3-acetate. (Indol-3-yl)acetamide + H2O <=> Indole-3-acetate + Ammonia (R03096, EC 3.5.1.4). Catalysed by amidase: CV093_03915.
- 3-Hydroxyanthranilate <=> Cinnavalininate. 2 3-Hydroxyanthranilate + 4 Oxygen <=> Cinnavalininate + 2 Superoxide + 2 Hydrogen peroxide + 2 H+ (R02670, EC 1.11.1.6). Catalysed by catalase: CV093_02030, CV093_03315.
- Nicotinate D-ribonucleotide <=> Nicotinate. Nicotinate D-ribonucleotide + Diphosphate + ADP + Orthophosphate <=> Nicotinate + 5-Phospho-alpha-D-ribose 1-diphosphate + ATP + H2O + H+ (R01724, EC 6.3.4.21). Catalysed by nicotinate phosphoribosyltransferase: CV093_13500.
- Nicotinate D-ribonucleotide <=> Nicotinate D-ribonucleoside. Nicotinate D-ribonucleotide + H2O <=> Nicotinate D-ribonucleoside + Orthophosphate (R03346, EC 3.1.3.5). Catalysed by 5'-nucleotidase: CV093_14270, CV093_21025.
- Nicotinate D-ribonucleoside <=> Nicotinate. Nicotinate D-ribonucleoside + Orthophosphate <=> Nicotinate + alpha-D-Ribose 1-phosphate + H+ (R02295, EC 2.4.2.1). Catalysed by purine-nucleoside phosphorylase: CV093_11460.
- NAD+ <=> NADP+. ATP + NAD+ <=> ADP + NADP+ (R00104, EC 2.7.1.23). Catalysed by NAD+ kinase: CV093_08040, CV093_13355.
- dGDP <=> dGMP. ATP + dGMP <=> ADP + dGDP (R02090, EC 2.7.4.8). Catalysed by guanylate kinase: CV093_09345.
- dCDP <=> dCMP. ATP + dCMP <=> ADP + dCDP (R01665, EC 2.7.4.25). Catalysed by CMP/dCMP kinase: CV093_11245.
- L-Alanine <=> Pyruvate. L-Alanine + NAD+ + H2O <=> Pyruvate + Ammonia + NADH + H+ (R00396, EC 1.4.1.1). Catalysed by alanine dehydrogenase: ald (CV093_20265).
- 2,3-Dihydroxytoluene <=> 2-Hydroxy-6-keto-2,4-heptadienoate. 2,3-Dihydroxytoluene + Oxygen <=> 2-Hydroxy-6-keto-2,4-heptadienoate (R04089, EC 1.13.11.2). Catalysed by catechol 2,3-dioxygenase: CV093_03825.
- 4-Guanidinobutanamide <=> 4-Guanidinobutanoate. 4-Guanidinobutanamide + H2O <=> 4-Guanidinobutanoate + Ammonia (R03180, EC 3.5.1.4). Catalysed by amidase: CV093_03915.
- Indole <=> L-Tryptophan. L-Serine + Indole <=> L-Tryptophan + H2O (R00674, EC 4.2.1.20). Catalysed by tryptophan synthase alpha chain: CV093_02615; tryptophan synthase beta chain: trpB.
- Pyridoxamine phosphate <=> Pyridoxamine. ATP + Pyridoxamine <=> ADP + Pyridoxamine phosphate (R02493, EC 2.7.1.35). Catalysed by pyridoxine kinase: pdxK.
- D-Gluconic acid <=> 6-Phospho-D-gluconate. ATP + D-Gluconic acid <=> ADP + 6-Phospho-D-gluconate (R01737, EC 2.7.1.12). Catalysed by gluconokinase: CV093_00935.
- O-Phospho-L-serine <=> L-Cysteine. O-Phospho-L-serine + Hydrogen sulfide <=> L-Cysteine + Orthophosphate (R07274, EC 2.5.1.47). Catalysed by cysteine synthase: cysK.
- Thymidine <=> dTMP. ATP + Thymidine <=> ADP + dTMP (R01567, EC 2.7.1.21). Catalysed by thymidine kinase: CV093_19055.
- Thymidine <=> dTMP. dTMP + H2O <=> Thymidine + Orthophosphate (R01569, EC 3.1.3.5). Catalysed by 5'-nucleotidase: CV093_14270, CV093_21025.
- Biotin <=> Biotinyl-5'-AMP. ATP + Biotin <=> Diphosphate + Biotinyl-5'-AMP (R01074, EC 6.3.4.15). Catalysed by BirA family transcriptional regulator, biotin operon repressor / biotin---[acetyl-CoA-carboxylase] ligase: CV093_11070.
- Biotinyl-5'-AMP <=> Holo-[carboxylase]. Biotinyl-5'-AMP + Apo-[carboxylase] <=> AMP + Holo-[carboxylase] (R05145, EC 6.3.4.15). Catalysed by BirA family transcriptional regulator, biotin operon repressor / biotin---[acetyl-CoA-carboxylase] ligase: CV093_11070.
- Urea <=> HCO3-. Urea + 2 H2O <=> HCO3- + 2 Ammonia (R13420, EC 3.5.1.5). Catalysed by urease subunit gamma: CV093_13675.
- HCO3- <=> CO2. HCO3- + H+ <=> CO2 + H2O (R10092, EC 4.2.1.1). Catalysed by carbonic anhydrase: CV093_07330.
- Starch <=> Dextrin. Starch <=> Dextrin + Maltose (R02112, EC 3.2.1.1). Catalysed by alpha-amylase: CV093_20800.
- Maltodextrin <=> Maltose. Maltodextrin + H2O <=> Maltose (R11262, EC 3.2.1.1). Catalysed by alpha-amylase: CV093_20800.
- Tetrahydrobiopterin <=> 7,8-Dihydrobiopterin. Tetrahydrobiopterin + NADP+ <=> 7,8-Dihydrobiopterin + NADPH + H+ (R11765, EC 1.5.1.3). Catalysed by dihydrofolate reductase: CV093_10980.
- Naringenin <=> Naringenin 7-O-beta-D-glucoside. Naringenin 7-O-beta-D-glucoside + H2O <=> Naringenin + beta-D-Glucose (R13081, EC 3.2.1.21). Catalysed by beta-glucosidase: CV093_08590, CV093_08595, CV093_21095.
- (S)-4-Hydroxymandelonitrile <=> Dhurrin. Dhurrin + H2O <=> (S)-4-Hydroxymandelonitrile + beta-D-Glucose (R10035, EC 3.2.1.21). Catalysed by beta-glucosidase: CV093_08590, CV093_08595, CV093_21095.
- Reduced FMN <=> FMN. Reduced FMN + NADP+ <=> FMN + NADPH + H+ (R05706, EC 1.5.1.38). Catalysed by FMN reductase: CV093_10560.
- Molybdoenzyme molybdenum cofactor <=> Guanylyl molybdenum cofactor. Molybdoenzyme molybdenum cofactor + GTP <=> Guanylyl molybdenum cofactor + Diphosphate (R11581, EC 2.7.7.77). Catalysed by molybdenum cofactor guanylyltransferase: CV093_17275.
- Molybdoenzyme molybdenum cofactor <=> Cytidylyl molybdenum cofactor. Molybdoenzyme molybdenum cofactor + CTP <=> Cytidylyl molybdenum cofactor + Diphosphate (R11582, EC 2.7.7.76). Catalysed by molybdenum cofactor cytidylyltransferase: CV093_17025.
- Propanoate <=> Propanoyl-CoA. ATP + Propanoate + CoA <=> AMP + Diphosphate + Propanoyl-CoA (R00925, EC 6.2.1.1). Catalysed by acetyl-CoA synthetase: acsA.
- myo-Inositol 4-phosphate <=> myo-Inositol. myo-Inositol 4-phosphate + H2O <=> myo-Inositol + Orthophosphate (R01186, EC 3.1.3.25). Catalysed by myo-inositol-1(or 4)-monophosphatase: CV093_21305.
- Glycerone <=> Glycerone phosphate. Phosphoenolpyruvate + Glycerone <=> Pyruvate + Glycerone phosphate (R01012, EC 2.7.1.121). Catalysed by phosphoenolpyruvate---glycerone phosphotransferase subunit DhaM: dhaM (CV093_14925).
- 4-Aminobutyraldehyde <=> 4-Aminobutanoate. 4-Aminobutyraldehyde + NADP+ + H2O <=> 4-Aminobutanoate + NADPH + H+ (R01986, EC 1.2.1.3). Catalysed by aldehyde dehydrogenase (NAD+): CV093_06505.
- 4-Aminobutyraldehyde <=> 4-Aminobutanoate. 4-Aminobutyraldehyde + NAD+ + H2O <=> 4-Aminobutanoate + NADH + H+ (R02549, EC 1.2.1.3). Catalysed by aldehyde dehydrogenase (NAD+): CV093_06505.
- Putrescine <=> N-Acetylputrescine. Acetyl-CoA + Putrescine <=> CoA + N-Acetylputrescine (R01154, EC 2.3.1.57). Catalysed by diamine N-acetyltransferase: CV093_07150.
- Putrescine <=> 4-Aminobutyraldehyde. Putrescine + Pyruvate <=> 4-Aminobutyraldehyde + L-Alanine (R08714, EC 2.6.1.113). Catalysed by putrescine---pyruvate transaminase: CV093_04705.
- 3,4-Dihydroxymandelaldehyde <=> 3,4-Dihydroxyphenylethyleneglycol. 3,4-Dihydroxyphenylethyleneglycol + NAD+ <=> 3,4-Dihydroxymandelaldehyde + NADH + H+ (R04880, EC 1.1.1.1). Catalysed by alcohol dehydrogenase, propanol-preferring: CV093_06180.
- L-Glutamate 5-semialdehyde <=> L-Glutamate. L-Glutamate 5-semialdehyde + NAD+ + H2O <=> L-Glutamate + NADH + H+ (R00245, EC 1.2.1.88). Catalysed by 1-pyrroline-5-carboxylate dehydrogenase: pruA.
- 3'-Phosphoadenylyl sulfate <=> Adenylyl sulfate. 3'-Phosphoadenylyl sulfate + H2O <=> Adenylyl sulfate + Orthophosphate (R00508, EC 3.1.3.7). Catalysed by bifunctional oligoribonuclease and PAP phosphatase NrnA: CV093_13180.
- D-Galactose <=> D-Tagatose (R13545, EC 5.3.1.4). Catalysed by L-arabinose isomerase: araA.
- sn-Glycerol 3-phosphate <=> Glycerone phosphate. sn-Glycerol 3-phosphate + NAD+ <=> Glycerone phosphate + NADH + H+ (R00842, EC 1.1.1.94). Catalysed by glycerol-3-phosphate dehydrogenase (NAD(P)+): CV093_11225.
- sn-Glycerol 3-phosphate <=> Glycerone phosphate. sn-Glycerol 3-phosphate + NADP+ <=> Glycerone phosphate + NADPH + H+ (R00844, EC 1.1.1.94). Catalysed by glycerol-3-phosphate dehydrogenase (NAD(P)+): CV093_11225.
- sn-Glycerol 3-phosphate <=> 1-Acyl-sn-glycerol 3-phosphate. Acyl phosphate + sn-Glycerol 3-phosphate <=> 1-Acyl-sn-glycerol 3-phosphate + Orthophosphate (R12241, EC 2.3.1.275). Catalysed by acyl phosphate:glycerol-3-phosphate acyltransferase: plsY (CV093_10355).
- N-Acetyl-D-glucosamine 6-phosphate <=> D-Glucosamine 6-phosphate. N-Acetyl-D-glucosamine 6-phosphate + H2O <=> D-Glucosamine 6-phosphate + Acetate (R02059, EC 3.5.1.25). Catalysed by N-acetylglucosamine-6-phosphate deacetylase: nagA (CV093_18325).
- N-Acetyl-D-glucosamine 6-phosphate <=> N-Acetyl-D-mannosamine 6-phosphate (R02087, EC 5.1.3.9). Catalysed by N-acylglucosamine-6-phosphate 2-epimerase: CV093_18330.
- N-Acetyl-D-glucosamine 6-phosphate <=> N-Acetylmuramic acid 6-phosphate. (R)-Lactate + N-Acetyl-D-glucosamine 6-phosphate <=> N-Acetylmuramic acid 6-phosphate + H2O (R08555, EC 4.2.1.126). Catalysed by N-acetylmuramic acid 6-phosphate etherase: murQ (CV093_15360).
- CDP-diacylglycerol <=> Phosphatidylglycerophosphate. CDP-diacylglycerol + sn-Glycerol 3-phosphate <=> CMP + Phosphatidylglycerophosphate (R01801, EC 2.7.8.5). Catalysed by CDP-diacylglycerol---glycerol-3-phosphate 3-phosphatidyltransferase: pgsA (CV093_10005).
- D-Glucose 6-phosphate <=> D-Glucose. ATP + D-Glucose <=> ADP + D-Glucose 6-phosphate (R00299, EC 2.7.1.2). Catalysed by glucokinase: CV093_17820.
- Glutathione disulfide <=> Glutathione. Hydrogen peroxide + 2 Glutathione <=> Glutathione disulfide + 2 H2O (R00274, EC 1.11.1.9). Catalysed by glutathione peroxidase: CV093_03010.
- L-Asparagine <=> L-Aspartate. L-Asparagine + H2O <=> L-Aspartate + Ammonia (R00485, EC 3.5.1.1). Catalysed by L-asparaginase: CV093_11275.
- ITP <=> IDP. ITP + H2O <=> IDP + Orthophosphate (R00719, EC 3.6.1.73). Catalysed by inosine/xanthosine triphosphatase: CV093_13540.
- ITP <=> IMP. ITP + H2O <=> IMP + Diphosphate (R00720, EC 3.6.1.66). Catalysed by XTP/dITP diphosphohydrolase: CV093_12820.
- ITP <=> IDP. ATP + IDP <=> ADP + ITP (R00722, EC 2.7.4.6). Catalysed by nucleoside-diphosphate kinase: CV093_11175.
- Ethanol <=> Acetaldehyde. Ethanol + NAD+ <=> Acetaldehyde + NADH + H+ (R00754, EC 1.1.1.1). Catalysed by alcohol dehydrogenase, propanol-preferring: CV093_06180.
- D-Sorbitol <=> D-Fructose. D-Sorbitol + NAD+ <=> D-Fructose + NADH + H+ (R00875, EC 1.1.1.14). Catalysed by L-iditol 2-dehydrogenase: CV093_18040.
- O-Acetyl-L-homoserine <=> L-Homocysteine. O-Acetyl-L-homoserine + Hydrogen sulfide <=> L-Homocysteine + Acetate (R01287, EC 2.5.1.49). Catalysed by O-acetylhomoserine (thiol)-lyase: CV093_15900, CV093_19365.
- 2-Oxosuccinamate <=> Oxaloacetate. 2-Oxosuccinamate + H2O <=> Oxaloacetate + Ammonia (R00348, EC 3.5.1.3). Catalysed by omega-amidase: CV093_17195.
- Acyl-[acyl-carrier protein] <=> trans-2,3-Dehydroacyl-[acyl-carrier protein]. Acyl-[acyl-carrier protein] + NADP+ <=> trans-2,3-Dehydroacyl-[acyl-carrier protein] + NADPH + H+ (R01404, EC 1.3.1.10). Catalysed by enoyl-[acyl-carrier protein] reductase I: fabI.
- Deoxycytidine <=> dCMP. dCMP + H2O <=> Deoxycytidine + Orthophosphate (R01664, EC 3.1.3.5). Catalysed by 5'-nucleotidase: CV093_14270, CV093_21025.
- Deoxycytidine <=> dCMP. ATP + Deoxycytidine <=> ADP + dCMP (R01666, EC 2.7.1.74). Catalysed by deoxyadenosine/deoxycytidine kinase: CV093_00080.
- O-Acetyl-L-homoserine <=> L-Homocysteine. O-Acetyl-L-homoserine + Thiosulfate + Thioredoxin + H+ <=> L-Homocysteine + Sulfite + Thioredoxin disulfide + Acetate (R02026). Catalysed by O-acetylhomoserine (thiol)-lyase: CV093_15900, CV093_19365.
- Imidazole-4-acetaldehyde <=> Imidazole-4-acetate. Imidazole-4-acetaldehyde + NAD+ + H2O <=> Imidazole-4-acetate + NADH + H+ (R04065, EC 1.2.1.3). Catalysed by aldehyde dehydrogenase (NAD+): CV093_06505.
- D-Mannitol 1-phosphate <=> D-Fructose 6-phosphate. D-Mannitol 1-phosphate + NAD+ <=> D-Fructose 6-phosphate + NADH + H+ (R00758, EC 1.1.1.17). Catalysed by mannitol-1-phosphate 5-dehydrogenase: CV093_18300.
- Nicotinamide-beta-riboside <=> Nicotinamide. Nicotinamide-beta-riboside + Orthophosphate <=> Nicotinamide + alpha-D-Ribose 1-phosphate (R02294, EC 2.4.2.1). Catalysed by purine-nucleoside phosphorylase: CV093_11460.
- Nicotinamide-beta-riboside <=> Nicotinamide D-ribonucleotide. Nicotinamide D-ribonucleotide + H2O <=> Nicotinamide-beta-riboside + Orthophosphate (R02323, EC 3.1.3.5). Catalysed by 5'-nucleotidase: CV093_14270, CV093_21025.
- Deoxyuridine <=> dUMP. ATP + Deoxyuridine <=> ADP + dUMP (R02099, EC 2.7.1.21). Catalysed by thymidine kinase: CV093_19055.
- Deoxyuridine <=> dUMP. dUMP + H2O <=> Deoxyuridine + Orthophosphate (R02102, EC 3.1.3.5). Catalysed by 5'-nucleotidase: CV093_14270, CV093_21025.
- Deoxyuridine <=> Uracil. Deoxyuridine + Orthophosphate <=> Uracil + 2-Deoxy-D-ribose 1-phosphate (R02484, EC 2.4.2.1). Catalysed by purine-nucleoside phosphorylase: CV093_11460.
- (R)-S-Lactoylglutathione <=> Methylglyoxal. (R)-S-Lactoylglutathione <=> Glutathione + Methylglyoxal (R02530, EC 4.4.1.5). Catalysed by lactoylglutathione lyase: CV093_01445.
- Mannitol <=> D-Mannitol 1-phosphate. Protein N(pi)-phospho-L-histidine + Mannitol <=> Protein histidine + D-Mannitol 1-phosphate (R02704, EC 2.7.1.197). Catalysed by mannitol PTS system EIICBA or EIICB component: CV093_18315.
- 2-Deoxy-D-ribose 1-phosphate <=> 2-Deoxy-D-ribose 5-phosphate (R02749, EC 5.4.2.7). Catalysed by phosphopentomutase: deoB.
- 2-Deoxy-D-ribose 5-phosphate <=> D-Glyceraldehyde 3-phosphate. 2-Deoxy-D-ribose 5-phosphate <=> D-Glyceraldehyde 3-phosphate + Acetaldehyde (R01066, EC 4.1.2.4). Catalysed by deoxyribose-phosphate aldolase: CV093_12085.
- 3-Oxoacyl-[acyl-carrier protein] <=> (3R)-3-Hydroxyacyl-[acyl-carrier protein]. (3R)-3-Hydroxyacyl-[acyl-carrier protein] + NADP+ <=> 3-Oxoacyl-[acyl-carrier protein] + NADPH + H+ (R02767, EC 1.1.1.100). Catalysed by 3-oxoacyl-[acyl-carrier protein] reductase: fabG, CV093_09985, CV093_15675.
- XTP <=> Xanthosine 5'-phosphate. XTP + H2O <=> Xanthosine 5'-phosphate + Diphosphate (R02720, EC 3.6.1.66). Catalysed by XTP/dITP diphosphohydrolase: CV093_12820.
- Pantetheine <=> Pantetheine 4'-phosphate. ATP + Pantetheine <=> ADP + Pantetheine 4'-phosphate (R02971, EC 2.7.1.33). Catalysed by type III pantothenate kinase: CV093_00395.
- 3-Mercaptolactate <=> Mercaptopyruvate. 3-Mercaptolactate + NAD+ <=> Mercaptopyruvate + NADH + H+ (R03104, EC 1.1.1.27). Catalysed by L-lactate dehydrogenase: CV093_19930.
- 4-Trimethylammoniobutanal <=> 4-Trimethylammoniobutanoate. 4-Trimethylammoniobutanal + NAD+ + H2O <=> 4-Trimethylammoniobutanoate + NADH + H+ (R03283, EC 1.2.1.3). Catalysed by aldehyde dehydrogenase (NAD+): CV093_06505.
- Carbamate <=> Carbamoyl phosphate. ATP + Carbamate <=> ADP + Carbamoyl phosphate (R01395, EC 6.3.5.5). Catalysed by carbamoyl-phosphate synthase small subunit: carA.
- Glutaminyl-tRNA <=> L-Glutamyl-tRNA(Gln). Glutaminyl-tRNA + L-Glutamate + Orthophosphate + ADP <=> L-Glutamyl-tRNA(Gln) + L-Glutamine + ATP + H2O (R03905, EC 6.3.5.7). Catalysed by aspartyl-tRNA(Asn)/glutamyl-tRNA(Gln) amidotransferase subunit C: gatC (CV093_04325).
- L-Glutamyl-tRNA(Gln) <=> L-Glutamate. ATP + L-Glutamate + tRNA(Gln) <=> AMP + Diphosphate + L-Glutamyl-tRNA(Gln) (R03651, EC 6.1.1.24). Catalysed by nondiscriminating glutamyl-tRNA synthetase: CV093_00545.
- 2-Methylbut-2-enoyl-CoA <=> (S)-2-Methylbutanoyl-CoA. (S)-2-Methylbutanoyl-CoA + Acceptor <=> 2-Methylbut-2-enoyl-CoA + Reduced acceptor (R03172, EC 1.3.8.7). Catalysed by acyl-CoA dehydrogenase: CV093_16365.
- Phenylpropanoate <=> cis-3-(Carboxy-ethyl)-3,5-cyclo-hexadiene-1,2-diol. Phenylpropanoate + Oxygen + NADH + H+ <=> cis-3-(Carboxy-ethyl)-3,5-cyclo-hexadiene-1,2-diol + NAD+ (R06782, EC 1.14.12.19). Catalysed by 3-phenylpropionate/trans-cinnamate dioxygenase ferredoxin reductase component: CV093_05030; 3-phenylpropionate/trans-cinnamate dioxygenase ferredoxin component: CV093_05020.
- 5-Hydroxyindoleacetaldehyde <=> 5-Hydroxyindoleacetate. 5-Hydroxyindoleacetaldehyde + NAD+ + H2O <=> 5-Hydroxyindoleacetate + H+ + NADH (R04903, EC 1.2.1.3). Catalysed by aldehyde dehydrogenase (NAD+): CV093_06505.
- L-Selenomethionine <=> Selenomethionyl-tRNA(Met). ATP + L-Selenomethionine + tRNA(Met) <=> AMP + Diphosphate + Selenomethionyl-tRNA(Met) (R04773, EC 6.1.1.10). Catalysed by methionyl-tRNA synthetase: metG (CV093_00235).
- Ethanol <=> Acetaldehyde. Ethanol + 2 Ferricytochrome c <=> 2 Ferrocytochrome c + Acetaldehyde + 2 H+ (R05198, EC 1.1.2.8). Catalysed by alcohol dehydrogenase (cytochrome c): CV093_16175.
- trans-3-Chloroacrylic acid <=> trans-3-Chloroallyl aldehyde. trans-3-Chloroallyl aldehyde + H2O <=> trans-3-Chloroacrylic acid + 2 H+ (R05237, EC 1.2.1.3). Catalysed by aldehyde dehydrogenase (NAD+): CV093_06505.
- trans-3-Chloroallyl aldehyde <=> trans-3-Chloro-2-propene-1-ol. trans-3-Chloro-2-propene-1-ol + NAD+ <=> trans-3-Chloroallyl aldehyde + NADH + H+ (R05233, EC 1.1.1.1). Catalysed by alcohol dehydrogenase, propanol-preferring: CV093_06180.
- cis-3-Chloroacrylic acid <=> cis-3-Chloroallyl aldehyde. cis-3-Chloroallyl aldehyde + H2O <=> cis-3-Chloroacrylic acid + 2 H+ (R05238, EC 1.2.1.3). Catalysed by aldehyde dehydrogenase (NAD+): CV093_06505.
- cis-3-Chloroallyl aldehyde <=> cis-3-Chloro-2-propene-1-ol. cis-3-Chloro-2-propene-1-ol + NAD+ <=> cis-3-Chloroallyl aldehyde + NADH + H+ (R05234, EC 1.1.1.1). Catalysed by alcohol dehydrogenase, propanol-preferring: CV093_06180.
- Chloroacetic acid <=> Chloroacetaldehyde. Chloroacetaldehyde + NAD+ + H2O <=> Chloroacetic acid + NADH + H+ (R05286, EC 1.2.1.3). Catalysed by aldehyde dehydrogenase (NAD+): CV093_06505.
- Chloroacetaldehyde <=> 2-Chloroethanol. 2-Chloroethanol + 2 Ferricytochrome c <=> Chloroacetaldehyde + 2 Ferrocytochrome c + 2 H+ (R05285, EC 1.1.2.8). Catalysed by alcohol dehydrogenase (cytochrome c): CV093_16175.
- 4-Chlorocatechol <=> 5-Chloro-2-hydroxymuconic semialdehyde. 4-Chlorocatechol + Oxygen <=> 5-Chloro-2-hydroxymuconic semialdehyde (R05406, EC 1.13.11.2). Catalysed by catechol 2,3-dioxygenase: CV093_03825.
- (R)-Lipoate <=> Lipoyl-AMP. ATP + (R)-Lipoate <=> Diphosphate + Lipoyl-AMP (R07770, EC 6.3.1.20). Catalysed by lipoate---protein ligase: CV093_07755.
- Linamarin <=> Acetone cyanohydrin. Linamarin + H2O <=> Acetone cyanohydrin + beta-D-Glucose (R10040, EC 3.2.1.21). Catalysed by beta-glucosidase: CV093_08590, CV093_08595, CV093_21095.
- (S)-2-Aminobutanoate <=> 2-Oxobutanoate. (S)-2-Aminobutanoate + 2-Oxoglutarate <=> 2-Oxobutanoate + L-Glutamate (R10991, EC 2.6.1.42). Catalysed by branched-chain amino acid aminotransferase: CV093_15855.
- (R)-Lipoate <=> Enzyme N6-(lipoyl)lysine. ATP + (R)-Lipoate + [Lipoyl-carrier protein]-L-lysine <=> Protein N6-(lipoyl)lysine + AMP + Diphosphate (R11143, EC 6.3.1.20). Catalysed by lipoate---protein ligase: CV093_07755.
- (R)-Lipoate <=> Lipoylprotein. ATP + (R)-Lipoate + Glycine cleavage system H <=> Lipoylprotein + AMP + Diphosphate (R12433, EC 6.3.1.20). Catalysed by lipoate---protein ligase: CV093_07755.
- Dihydrolipoate <=> Dihydrolipoyl-AMP. ATP + Dihydrolipoate <=> Dihydrolipoyl-AMP + Diphosphate (R12434). Catalysed by lipoate---protein ligase: CV093_07755.
- Daidzin <=> Daidzein. Daidzin + H2O <=> Daidzein + beta-D-Glucose (R13051, EC 3.2.1.21). Catalysed by beta-glucosidase: CV093_08590, CV093_08595, CV093_21095.
- Acyl-[acyl-carrier protein] + Malonyl-[acyl-carrier protein] <=> 3-Oxoacyl-[acyl-carrier protein] + CO2 + Acyl-carrier protein (R02768, EC 2.3.1.179). Catalysed by 3-oxoacyl-[acyl-carrier-protein] synthase II: fabF.

Other genes on the map:
- atpB (CV093_18970): F0F1 ATP synthase subunit [K02108]
- atpE (CV093_18965): F0F1 ATP synthase subunit [K02110]
- atpD (CV093_18940): F0F1 ATP synthase subunit beta [K02112; EC 7.1.2.2, 7.2.2.1]
- CV093_18955: F0F1 ATP synthase subunit delta [K02113]
- CV093_18935: F0F1 ATP synthase subunit epsilon [K02114]
- CV093_18945: F0F1 ATP synthase subunit gamma [K02115]
- CV093_16160: cytochrome [K02275; EC 7.1.1.9]
- CV093_09030: cytochrome (ubi)quinol oxidase subunit III [K02276; EC 7.1.1.9]
- ctaF (CV093_09035): cytochrome c oxidase subunit IVB [K02277; EC 7.1.1.9]
- nagB (CV093_18320): glucosamine-6-phosphate deaminase [K02564; EC 3.5.99.6]
- CV093_11125: Rieske 2Fe-2S domain-containing protein [K03886; EC 7.1.1.8]
- CV093_11120: cytochrome b6 [K03887; EC 7.1.1.8]
- CV093_11375: D-alanyl-D-alanine carboxypeptidase [K07258; EC 3.4.16.4]
- dacB (CV093_21255): D-alanyl-D-alanine carboxypeptidase/D-alanyl-D-alanine-endopeptidase [K07259; EC 3.4.16.4, 3.4.21.-]
- CV093_11860: penicillin-binding protein 2 [K21465]

Modules complete in this genome:
- Cysteine biosynthesis, serine => cysteine (M00021)
- PRPP biosynthesis, ribose-5P => PRPP (M00005)
- UDP-GlcNAc biosynthesis, prokaryotes, Fru-6P => UDP-GlcNAc (M00909)
- UDP-MurNAc biosynthesis, Fru-6P => UDP-MurNAc (M00995)
